AGORA 1.03 Anaerostipes caccae DSM 14662: Purine synthesis
Organism: Anaerostipes caccae DSM 14662
11 reactions and 11 genes.

1. adenylsuccinate lyase, EC 4.3.2.2
   N6-(1,2-Dicarboxyethyl)-AMP <=> AMP + Fumarate  (cytosol)
   Genes: 411490.6.peg.1078

2. adenylosuccinate lyase, EC 4.3.2.2
   (S)-2-[5-Amino-1-(5-phospho-D-ribosyl)imidazole-4-carboxamido]succinate <=> 5-Amino-1-(5-Phospho-D-ribosyl)imidazole-4-carboxamide + Fumarate  (cytosol)
   Genes: 411490.6.peg.1078

3. Phosphoribosylaminoimidazolecarboxamide Formyltransferase, EC 2.1.2.3
   10-Formyltetrahydrofolate + 5-Amino-1-(5-Phospho-D-ribosyl)imidazole-4-carboxamide <=> 5-Formamido-1-(5-phospho-D-ribosyl)imidazole-4-carboxamide + 5,6,7,8-Tetrahydrofolate  (cytosol)
   Genes: 411490.6.peg.2547

4. IMP Cyclohydrolase, EC 2.1.2.3, 3.5.4.10
   H2O + IMP <=> 5-Formamido-1-(5-phospho-D-ribosyl)imidazole-4-carboxamide  (cytosol)
   Genes: 411490.6.peg.2546

5. Glutamine Phosphoribosyldiphosphate Amidotransferase, EC 2.4.2.14
   L-glutamine + H2O + 5-Phospho-alpha-D-ribose 1-diphosphate => L-glutamate(1-) + Diphosphate + 5-Phospho-beta-D-ribosylamine  (cytosol)
   Genes: 411490.6.peg.1079 or 411490.6.peg.2197

6. phosphoribosylglycinamide synthetase
   ATP + Glycine + 5-Phospho-beta-D-ribosylamine => ADP + N1-(5-Phospho-D-ribosyl)glycinamide + H+ + phosphate  (cytosol)
   Genes: 411490.6.peg.2582

7. phosphoribosylglycinamide formyltransferase, irreversible
   10-Formyltetrahydrofolate + N1-(5-Phospho-D-ribosyl)glycinamide => N2-Formyl-N1-(5-phospho-D-ribosyl)glycinamide + H+ + 5,6,7,8-Tetrahydrofolate  (cytosol)
   Genes: 411490.6.peg.2583

8. Phosphoribosylformylglycinamidine Synthase, EC 6.3.5.3
   ATP + N2-Formyl-N1-(5-phospho-D-ribosyl)glycinamide + L-glutamine + H2O => ADP + 2-(Formamido)-N1-(5-phospho-D-ribosyl)acetamidine + L-glutamate(1-) + H+ + phosphate  (cytosol)
   Genes: 411490.6.peg.510

9. phosphoribosylaminoimidazole synthase, EC 6.3.3.1
   ATP + 2-(Formamido)-N1-(5-phospho-D-ribosyl)acetamidine => ADP + 5-amino-1-(5-phospho-D-ribosyl)imidazole + 2 H+ + phosphate  (cytosol)
   Genes: 411490.6.peg.2584

10. Phosphoribosylaminoimidazole carboxylase
   5-amino-1-(5-phospho-D-ribosyl)imidazole + ATP + Bicarbonate => 5-amino-1-(5-phospho-D-ribosyl)imidazole-4-carboxylate + ADP + H+ + phosphate  (cytosol)
   Genes: 411490.6.peg.2586

11. phosphoribosylaminoimidazolesuccinocarboxamide synthase, EC 6.3.2.6
   5-amino-1-(5-phospho-D-ribosyl)imidazole-4-carboxylate + L-aspartate(1-) + ATP => (S)-2-[5-Amino-1-(5-phospho-D-ribosyl)imidazole-4-carboxamido]succinate + ADP + H+ + phosphate  (cytosol)
   Genes: 411490.6.peg.1080